AGORA2 Pseudomonas aeruginosa NCGM2 S1: Ubiquinone and other terpenoid-quinone biosynthesis
Organism: Pseudomonas aeruginosa NCGM2 S1
22 reactions and 10 genes.
Reactions are grouped by the subsystem they have in other AGORA2 strains.

- 2-Octaprenyl-3-methyl-6-methoxy-1,4-benzoquinone + Nicotinamide adenine dinucleotide phosphate - reduced + O2 → Water + Nicotinamide adenine dinucleotide phosphate + 2-Octaprenyl-3-methyl-5-hydroxy-6-methoxy-1,4-benzoquinone in the cytoplasm. oxidoreductase (EC 1.14.13.-), encoded by 1089456.3.5956_16.peg.
- S-Adenosyl-L-methionine + 2-Octaprenyl-3-methyl-5-hydroxy-6-methoxy-1,4-benzoquinone ⇌ S-Adenosyl-L-homocysteine + Ubiquinone-8 in the cytoplasm. 3-demethylubiquinone-9 3-o-methyltransferase (EC 2.1.1.64), encoded by 1089456.3.4255_11.peg or 1089456.3.4255_11.peg.
- 2-Demethylmenaquinone 8 + S-Adenosyl-L-methionine ⇌ S-Adenosyl-L-homocysteine + proton + Menaquinone 8 in the cytoplasm. S-adenosylmethione:2-demthylmenaquinone methyltransferase (menaquinone 8), encoded by 1089456.3.450.peg.
- S-Adenosyl-L-methionine + Demethylphylloquinone ⇌ S-Adenosyl-L-homocysteine + proton + phylloquinone in the cytoplasm. 2-heptaprenyl-1,4-naphthoquinone methyltransferase (EC 2.1.1.163) (EC 2.1.1.-), encoded by 1089456.5.peg.452.
- chorismate → 4-hydroxybenzoate + Pyruvate in the cytoplasm. Chorismate pyruvate lyase (EC 4.1.3.40), encoded by 1089456.3.6099_1.peg.
- 4-hydroxybenzoate + all-trans-Octaprenyl diphosphate → 3-Octaprenyl-4-hydroxybenzoate + Diphosphate in the cytoplasm. Hydroxybenzoate octaprenyltransferase (EC 2.5.1.39), encoded by 1089456.3.6100_4.peg.
- 3-Octaprenyl-4-hydroxybenzoate + proton → 2-Octaprenylphenol + Carbon dioxide in the cytoplasm. Octaprenyl-hydroxybenzoate decarboxylase (EC 4.1.1.-), encoded by 1089456.3.5973_6.peg.
- 2-Octaprenylphenol + proton + Nicotinamide adenine dinucleotide phosphate - reduced + O2 → 2-Octaprenyl-6-hydroxyphenol + Water + Nicotinamide adenine dinucleotide phosphate in the cytoplasm. R04987 (EC 1.14.13.-), encoded by 1089456.3.5956_16.peg.
- 2-Octaprenyl-6-hydroxyphenol + S-Adenosyl-L-methionine → 2-Octaprenyl-6-methoxyphenol + S-Adenosyl-L-homocysteine + proton in the cytoplasm. 2-octaprenyl-6-hydroxyphenol methylase (EC 2.1.1.222, 2.1.1.64), encoded by 1089456.3.4255_11.peg or 1089456.3.4255_11.peg.
- 2-Octaprenyl-6-methoxyphenol + O2 → 2-Octaprenyl-6-methoxy-1,4-benzoquinone + Water in the cytoplasm. 2-octaprenyl-6-methoxyphenol hydroxylase (EC 1.14.13.-), encoded by 1089456.3.5958.peg.
- 2-Octaprenyl-6-methoxyphenol + 2 ATP + 3 Water + Nicotinamide adenine dinucleotide → 2-Octaprenyl-6-methoxy-1,4-benzoquinol + 2 ADP + 3 proton + Nicotinamide adenine dinucleotide - reduced + 2 hydrogenphosphate in the cytoplasm. 2-octaprenyl-6-methoxyphenol hydroxylase (anaerobic) (EC 1.14.13.-), no gene assigned.
- 2-Octaprenyl-6-methoxy-1,4-benzoquinol + S-Adenosyl-L-methionine → 2-Octaprenyl-3-methyl-6-methoxy- 1,4-benzoquinol + S-Adenosyl-L-homocysteine + proton in the cytoplasm. 2-Octaprenyl-6-methoxy-benzoquinol methylase (EC 2.1.1.201), no gene assigned.
- 2-Octaprenyl-3-methyl-6-methoxy- 1,4-benzoquinol + 2 ATP + 3 Water + Nicotinamide adenine dinucleotide → 2-Octaprenyl-3-methyl-5-hydroxy-6-methoxy-1,4-benzoquinol + 2 ADP + 3 proton + Nicotinamide adenine dinucleotide - reduced + 2 hydrogenphosphate in the cytoplasm. 2-Octaprenyl-3-methyl-6-methoxy-1,4-benzoquinol hydroxylase (anaerobic) (EC 1.14.13.-), no gene assigned.
- 2-Octaprenyl-3-methyl-5-hydroxy-6-methoxy-1,4-benzoquinol + S-Adenosyl-L-methionine → S-Adenosyl-L-homocysteine + proton + Ubiquinol-8 in the cytoplasm. 3-Dimethylubiquinonol 3-methyltransferase (EC 2.1.1.64), no gene assigned.
- 2-Octaprenylphenol + 2 ATP + 3 Water + Nicotinamide adenine dinucleotide → 2-Octaprenyl-6-hydroxyphenol + 2 ADP + 3 proton + Nicotinamide adenine dinucleotide - reduced + 2 hydrogenphosphate in the cytoplasm. 2-Octaprenylphenol hydroxylase (anaerobic), no gene assigned.
- 2-Oxoglutarate + proton + Isochorismate ⇌ 2-Succinyl-6-hydroxy-2,4-cyclohexadiene-1-carboxylate + Carbon dioxide + Pyruvate in the cytoplasm. 2 succinyl 6 hydroxy 2 4 cyclohexadiene 1 carboxylate synthase (EC 4.2.99.20, 2.2.1.9), no gene assigned.
- 2-Succinyl-6-hydroxy-2,4-cyclohexadiene-1-carboxylate → Water + o-Succinylbenzoate in the cytoplasm. O-succinylbenzoate-CoA synthase (EC 4.2.1.-), no gene assigned.
- ATP + Coenzyme A + o-Succinylbenzoate → AMP + Diphosphate + O-Succinylbenzoyl-CoA in the cytoplasm. o-succinylbenzoate-CoA ligase (EC 6.2.1.26), no gene assigned.
- O-Succinylbenzoyl-CoA → Coenzyme A + 1,4-Dihydroxy-2-naphthoate in the cytoplasm. naphthoate synthase (EC 4.1.3.36), no gene assigned.
- 1,4-Dihydroxy-2-naphthoate + proton + all-trans-Octaprenyl diphosphate → 2-Demethylmenaquinol 8 + Carbon dioxide + Diphosphate in the cytoplasm. 1,4-dihydroxy-2-naphthoate octaprenyltransferase (EC 2.5.1.74), no gene assigned.
- chorismate ⇌ Isochorismate in the cytoplasm. isochorismate synthase (EC 5.4.99.6), encoded by 1089456.3.5455.peg.
- 1,4-Dihydroxy-2-naphthoyl-CoA + Water → Coenzyme A + 1,4-Dihydroxy-2-naphthoate + proton in the cytoplasm. 1,4-dihydroxy-2-naphthoyl-CoA hydrolase, encoded by 1089456.3.2487.peg.